AGORA2 Helicobacter pylori GAM264Ai: Phenylpropanoid biosynthesis
Organism: Helicobacter pylori GAM264Ai
4 reactions and 2 genes.
Reactions are grouped by the subsystem they have in other AGORA2 strains.

reaction | equation | compartment | EC | gene rule | PMID
Coniferyl aldehyde:NADP oxidoreductase | Coniferaldehyde + Water + Nicotinamide adenine dinucleotide phosphate <-> Ferulate + 2 proton + Nicotinamide adenine dinucleotide phosphate - reduced | cytoplasm | - | HMPREF1420_RS08255 or WP_001957336.1 | -
Coniferyl aldehyde:NAD oxidoreductase | Coniferaldehyde + Water + Nicotinamide adenine dinucleotide <-> Ferulate + 2 proton + Nicotinamide adenine dinucleotide - reduced | cytoplasm | - | WP_001957336.1 or HMPREF1420_RS08255 | -
sinapoyl aldehyde:NADP oxidoreductase | Water + Nicotinamide adenine dinucleotide phosphate + Sinapaldehyde <-> 2 proton + Nicotinamide adenine dinucleotide phosphate - reduced + Sinapate | cytoplasm | - | HMPREF1420_RS08255 or WP_001957336.1 | -
sinapoyl aldehyde:NAD oxidoreductase | Water + Nicotinamide adenine dinucleotide + Sinapaldehyde <-> 2 proton + Nicotinamide adenine dinucleotide - reduced + Sinapate | cytoplasm | - | HMPREF1420_RS08255 or WP_001957336.1 | -